E. coli iJR904 (bioasp/meneco-pp): Nitrogen metabolism
Organism: an organism or community that the file does not name
11 reactions.
The model file names no subsystems; reactions are grouped by the subsystem or pathway that their identifiers have in BiGG, VMH, KEGG or MetaCyc, so a group may be only a fragment of its pathway.

reaction | equation | compartment | EC | gene rule | PMID
42A12BOOXpp: 4-(2-Aminoethyl)-1,2-benzenediol:oxygen oxidoreductase(deaminating)(flavin-containing) | Dopamine + H2O + O2 → Hydrogen peroxide + 3,4-Dihydroxyphenylacetaldehyde + Ammonium | periplasm | 1.4.3.21, 1.4.3.4, 1.4.9.2 | - | -
CYNTAH: Cyanate aminohydrolase | Cyanate + 3 H+ + Bicarbonate → 2 CO2 + Ammonium | cytosol | 4.2.1.104 | - | -
NHFRBO: NADH:flavorubredoxin oxidoreductase | H+ + NADH + 2 Nitric oxide → H2O + NAD+ + Nitrous oxide | cytosol | 1.7.1.14 | - | -
NO3R1bpp: Nitrate reductase (Ubiquinol-8) | Ubiquinol-8 [cytosol] + Nitrate [periplasm] → Nitrite [periplasm] + H2O [periplasm] + Ubiquinone-8 [cytosol] | several | - | - | -
NTRIR3pp: Nitrite Reductase (Ubiquinole-8, periplasm) | 3 Ubiquinol-8 [cytosol] + 2 H+ [periplasm] + Nitrite [periplasm] → Ammonium [periplasm] + 2 H2O [periplasm] + 3 Ubiquinone-8 [cytosol] | several | - | - | -
NTRIR4pp: Nitrite Reductase (Menaquinole-8, periplasm) | 3 Menaquinol 8 [cytosol] + 2 H+ [periplasm] + Nitrite [periplasm] → 3 Menaquinone 8 [cytosol] + Ammonium [periplasm] + 2 H2O [periplasm] | several | - | - | -
NODOx: Nitric oxide dioxygenase | NADH + 2 Nitric oxide + 2 O2 → H+ + 2 Nitrate + NAD+ | cytosol | 1.14.12.17 | - | -
NODOy: Nitric oxide dioxygenase | NADPH + 2 Nitric oxide + 2 O2 → NADP+ + H+ + 2 Nitrate | cytosol | 1.14.12.17 | - | -
OXAMTC: Oxamate transcarbamoylase | Oxalureate + Phosphate → Carbamoyl phosphate + Oxamate | cytosol | 2.1.3.5 | - | -
PEAMNOpp: Phenethylamine oxidase | H2O + O2 + Phenethylamine → Phenylacetaldehyde + Hydrogen peroxide + Ammonium | periplasm | 1.4.3.21, 1.4.3.22, 1.4.3.4 | - | -
TYROXDApp: Tyramine:oxygen oxidoreductase(deaminating)(flavin-containing) (periplasm) | H2O + O2 + Tyramine → 4-Hydroxyphenylacetaldehyde + Hydrogen peroxide + Ammonium | periplasm | 1.4.3.21, 1.4.3.22, 1.4.3.4 | - | -